A KEGG organism pathway
Organism: Penicillium psychrofluorescens (Eukaryotes > Fungi > Ascomycetes > Eurotiomycetes)
Projected from a reference pathway through KEGG orthologs, so not all of it need apply to this organism.
Only part of this genome's gene assignments is listed here. (part 3 of 9)

## Reaction sequence 26
2. (Glc)2 (GlcNAc)2 (Man)9 (Asn)1 <=> (Glc)1 (GlcNAc)2 (Man)9 (Asn)1. H2O + G00171 <=> D-Glucose + G00010 (R05980, EC 3.2.1.207). Catalysed by mannosyl-oligosaccharide alpha-1,3-glucosidase: PFLUO_LOCUS5563 (300791522).
3. (Glc)1 (GlcNAc)2 (Man)9 (Asn)1 <=> (GlcNAc)2 (Man)9 (Asn)1. H2O + G00010 <=> D-Glucose + G00011 (R05981, EC 3.2.1.207). Catalysed by mannosyl-oligosaccharide alpha-1,3-glucosidase: PFLUO_LOCUS5563.
4. (GlcNAc)2 (Man)9 (Asn)1 <=> (GlcNAc)2 (Man)8 (Asn)1. H2O + G00011 <=> D-Mannose + G10694 (R06722, EC 3.2.1.209). Catalysed by endoplasmic reticulum Man9GlcNAc2 1,2-alpha-mannosidase: PFLUO_LOCUS1902 (300787456).
5. (GlcNAc)2 (Man)8 (Asn)1 <=> (GlcNAc)2 (Man)5 (Asn)1. G10694 + 3 H2O <=> G00012 + 3 D-Mannose (R12479, EC 3.2.1.113). Catalysed by mannosyl-oligosaccharide alpha-1,2-mannosidase: PFLUO_LOCUS1030 (300786488), PFLUO_LOCUS4913 (300790801), PFLUO_LOCUS6695 (300792779), PFLUO_LOCUS7854 (300794067), PFLUO_LOCUS8740 (300795052).

## Reaction sequence 27
1. GTP <=> (8S)-3',8-Cyclo-7,8-dihydroguanosine 5'-triphosphate. GTP + S-Adenosyl-L-methionine + Reduced acceptor <=> (8S)-3',8-Cyclo-7,8-dihydroguanosine 5'-triphosphate + 5'-Deoxyadenosine + L-Methionine + Acceptor (R09394, EC 4.1.99.22). Catalysed by GTP 3',8-cyclase: PFLUO_LOCUS9608 (300796016).
2. (8S)-3',8-Cyclo-7,8-dihydroguanosine 5'-triphosphate <=> Precursor Z. (8S)-3',8-Cyclo-7,8-dihydroguanosine 5'-triphosphate + H2O <=> Precursor Z + Diphosphate (R11372, EC 4.6.1.17). Catalysed by cyclic pyranopterin monophosphate synthase: PFLUO_LOCUS9607 (300796015).
3. Precursor Z <=> Molybdopterin. Precursor Z + 2 Thiocarboxy-[sulfur-carrier protein] <=> Molybdopterin + 2 Sulfur-carrier protein (R09395, EC 2.8.1.12). Catalysed by molybdopterin synthase catalytic subunit: PFLUO_LOCUS266 (300788297).
4. Molybdopterin <=> Adenylated molybdopterin. ATP + Molybdopterin <=> Diphosphate + Adenylated molybdopterin (R09726, EC 2.7.7.75). Catalysed by gephyrin: PFLUO_LOCUS7673 (300793866).
5. Adenylated molybdopterin <=> Molybdoenzyme molybdenum cofactor. Adenylated molybdopterin + Molybdate <=> Molybdoenzyme molybdenum cofactor + AMP + H2O (R09735, EC 2.10.1.1). Catalysed by gephyrin: PFLUO_LOCUS7673.

## Reaction sequence 28
1. L-Glutamate <=> 4-Aminobutanoate. L-Glutamate <=> 4-Aminobutanoate + CO2 (R00261, EC 4.1.1.15). Catalysed by glutamate decarboxylase: PFLUO_LOCUS4628 (300790484), PFLUO_LOCUS8604 (300794901).
2. 4-Aminobutanoate <=> Succinate semialdehyde. 4-Aminobutanoate + 2-Oxoglutarate <=> Succinate semialdehyde + L-Glutamate (R01648, EC 2.6.1.19). Catalysed by 4-aminobutyrate aminotransferase / (S)-3-amino-2-methylpropionate transaminase: gatA (300792095).
3. Succinate semialdehyde <=> Succinate. Succinate semialdehyde + NAD+ + H2O <=> Succinate + NADH + H+ (R00713, EC 1.2.1.16). Catalysed by succinate-semialdehyde dehydrogenase / glutarate-semialdehyde dehydrogenase: PFLUO_LOCUS3631 (300789377), PFLUO_LOCUS6226 (300792259), PFLUO_LOCUS6867 (300792970), PFLUO_LOCUS7999 (300794227). Alternatively: Succinate semialdehyde + NADP+ + H2O <=> Succinate + NADPH + H+ (R00714, EC 1.2.1.16, 1.2.1.79). Catalysed by succinate-semialdehyde dehydrogenase / glutarate-semialdehyde dehydrogenase: PFLUO_LOCUS3631, PFLUO_LOCUS6226, PFLUO_LOCUS6867, PFLUO_LOCUS7999.

## Reaction sequence 29
1. L-Methionine <=> S-Adenosyl-L-methionine. Orthophosphate + Diphosphate + S-Adenosyl-L-methionine <=> ATP + L-Methionine + H2O (R00177, EC 2.5.1.6). Catalysed by S-adenosylmethionine synthetase: PFLUO_LOCUS5273 (300791200), PFLUO_LOCUS5724 (300791701).
2. S-Adenosyl-L-methionine <=> S-Adenosyl-L-homocysteine. S-Adenosyl-L-methionine + DNA cytosine <=> S-Adenosyl-L-homocysteine + 5-Methylcytosine in DNA (R04858, EC 2.1.1.37). Catalysed by DNA (cytosine-5)-methyltransferase 1: PFLUO_LOCUS3163 (300788857).
3. S-Adenosyl-L-homocysteine <=> L-Homocysteine. S-Adenosyl-L-homocysteine + H2O <=> Adenosine + L-Homocysteine (R00192, EC 3.13.2.1). Catalysed by adenosylhomocysteinase: PFLUO_LOCUS5139 (300791051).
4. L-Serine + L-Homocysteine <=> L-Cystathionine. L-Serine + L-Homocysteine <=> L-Cystathionine + H2O (R01290, EC 4.2.1.22). Catalysed by cystathionine beta-synthase: PFLUO_LOCUS9181 (300795542).

## Reaction sequence 30
1. IMP <=> N6-(1,2-Dicarboxyethyl)-AMP. GTP + IMP + L-Aspartate <=> GDP + Orthophosphate + N6-(1,2-Dicarboxyethyl)-AMP (R01135, EC 6.3.4.4). Catalysed by adenylosuccinate synthase: adB (300786584).
2. N6-(1,2-Dicarboxyethyl)-AMP <=> AMP. N6-(1,2-Dicarboxyethyl)-AMP <=> Fumarate + AMP (R01083, EC 4.3.2.2). Catalysed by adenylosuccinate lyase: ade13.
3. AMP => ADP. ATP + AMP <=> 2 ADP (R00127, EC 2.7.4.3). Catalysed by adenylate kinase: PFLUO_LOCUS8414 (300794690). Alternatively: Nucleoside triphosphate + AMP <=> NDP + ADP (R00333, EC 2.7.4.10). Catalysed by nucleoside-triphosphate--adenylate kinase: PFLUO_LOCUS7165 (300793302).
4. ADP <=> ATP. ATP + NDP <=> ADP + Nucleoside triphosphate (R00331, EC 2.7.4.6). Catalysed by nucleoside-diphosphate kinase: PFLUO_LOCUS5562.

## Reaction sequence 31 (genes listed for only part of it)
1. D-Fructose 6-phosphate + D-Glyceraldehyde 3-phosphate <=> D-Erythrose 4-phosphate + D-Xylulose 5-phosphate (R01067, EC 2.2.1.1). Catalysed by transketolase: tktA (300791388).
2. D-Erythrose 4-phosphate + D-Fructose 6-phosphate <=> Sedoheptulose 7-phosphate + D-Glyceraldehyde 3-phosphate. Sedoheptulose 7-phosphate + D-Glyceraldehyde 3-phosphate <=> D-Erythrose 4-phosphate + D-Fructose 6-phosphate (R08575, EC 2.2.1.2). Catalysed by transaldolase: PFLUO_LOCUS5472 (300791421), PFLUO_LOCUS6309 (300792351), PFLUO_LOCUS7571 (300793753).
3. Sedoheptulose 7-phosphate + D-Glyceraldehyde 3-phosphate <=> D-Ribose 5-phosphate + D-Xylulose 5-phosphate (R01641, EC 2.2.1.1). Catalysed by transketolase: tktA.
4. D-Xylulose 5-phosphate <=> D-Ribulose 5-phosphate. Reaction R01529.
5. D-Ribulose 5-phosphate <=> D-Ribose 5-phosphate. D-Ribose 5-phosphate <=> D-Ribulose 5-phosphate (R01056, EC 5.3.1.6). Catalysed by ribose 5-phosphate isomerase A: PFLUO_LOCUS7410 (300793575); ribose 5-phosphate isomerase B: PFLUO_LOCUS3908 (300789684).

## Reaction sequence 32
1. Sulfate <=> Adenylyl sulfate. ATP + Sulfate <=> Diphosphate + Adenylyl sulfate (R00529, EC 2.7.7.4). Catalysed by sulfate adenylyltransferase: sC (300793185).
2. Adenylyl sulfate <=> 3'-Phosphoadenylyl sulfate. ATP + Adenylyl sulfate <=> ADP + 3'-Phosphoadenylyl sulfate (R00509, EC 2.7.1.25). Catalysed by adenylylsulfate kinase: PFLUO_LOCUS5238 (300791161).
3. 3'-Phosphoadenylyl sulfate <=> Sulfite. Thioredoxin + 3'-Phosphoadenylyl sulfate <=> Thioredoxin disulfide + Sulfite + Adenosine 3',5'-bisphosphate (R02021, EC 1.8.4.8). Catalysed by phosphoadenosine phosphosulfate reductase: met16 (300793119).
4. Sulfite <=> Hydrogen sulfide. Hydrogen sulfide + 3 NADP+ + 3 H2O <=> Sulfite + 3 NADPH + 3 H+ (R00858, EC 1.8.1.2). Catalysed by sulfite reductase (NADPH) flavoprotein alpha-component: PFLUO_LOCUS2903 (300788568); sulfite reductase (NADPH) hemoprotein beta-component: PFLUO_LOCUS7668 (300793860).

## Reaction sequence 33
1. sn-Glycerol 3-phosphate <=> 1-Acyl-sn-glycerol 3-phosphate. sn-Glycerol 3-phosphate + Acyl-CoA <=> 1-Acyl-sn-glycerol 3-phosphate + CoA (R00851, EC 2.3.1.15). Catalysed by glycerol-3-phosphate O-acyltransferase / dihydroxyacetone phosphate acyltransferase: PFLUO_LOCUS5925 (300791924), PFLUO_LOCUS9011 (300795354).
2. 1-Acyl-sn-glycerol 3-phosphate <=> Phosphatidate. Phosphatidate + CoA <=> 1-Acyl-sn-glycerol 3-phosphate + Acyl-CoA (R02241, EC 2.3.1.51). Catalysed by lysophosphatidate acyltransferase: PFLUO_LOCUS9450 (300795841); lysophospholipid acyltransferase: PFLUO_LOCUS3121 (300788811); TAG lipase / steryl ester hydrolase / phospholipase A2 / LPA acyltransferase: PFLUO_LOCUS7952 (300794176); 1-acylglycerol-3-phosphate O-acyltransferase: PFLUO_LOCUS2261 (300787855).
3. Phosphatidate <=> 1,2-Diacyl-sn-glycerol. Phosphatidate + H2O <=> 1,2-Diacyl-sn-glycerol + Orthophosphate (R02239, EC 3.1.3.4). Catalysed by phosphatidate phosphatase LPIN: PFLUO_LOCUS1026 (300786483).
4. 1,2-Diacyl-sn-glycerol <=> Triacylglycerol. Triacylglycerol + CoA <=> 1,2-Diacyl-sn-glycerol + Acyl-CoA (R02251, EC 2.3.1.20). Catalysed by diacylglycerol O-acyltransferase 1: PFLUO_LOCUS9095 (300795446).

## Reaction sequence 34
1. D-Fructose 6-phosphate <=> D-Glucosamine 6-phosphate. L-Glutamine + D-Fructose 6-phosphate <=> L-Glutamate + D-Glucosamine 6-phosphate (R00768, EC 2.6.1.16). Catalysed by glutamine---fructose-6-phosphate transaminase (isomerizing): gfa1 (300787522).
2. D-Glucosamine 6-phosphate <=> N-Acetyl-D-glucosamine 6-phosphate. Acetyl-CoA + D-Glucosamine 6-phosphate <=> CoA + N-Acetyl-D-glucosamine 6-phosphate (R02058, EC 2.3.1.4). Catalysed by glucosamine-phosphate N-acetyltransferase: gup1 (300788983).
3. N-Acetyl-D-glucosamine 6-phosphate <=> N-Acetyl-alpha-D-glucosamine 1-phosphate (R08193, EC 5.4.2.3). Catalysed by phosphoacetylglucosamine mutase: agm1 (300787388).
4. N-Acetyl-alpha-D-glucosamine 1-phosphate <=> UDP-N-acetyl-alpha-D-glucosamine. UTP + N-Acetyl-alpha-D-glucosamine 1-phosphate <=> Diphosphate + UDP-N-acetyl-alpha-D-glucosamine (R00416, EC 2.7.7.23). Catalysed by UDP-N-acetylglucosamine/UDP-N-acetylgalactosamine diphosphorylase: PFLUO_LOCUS3533 (300789268).

## Reaction sequence 35
1. Chorismate <=> Prephenate (R01715, EC 5.4.99.5). Catalysed by chorismate mutase: PFLUO_LOCUS5027 (300790928).
2. Prephenate <=> Phenylpyruvate. Prephenate <=> Phenylpyruvate + H2O + CO2 (R01373, EC 4.2.1.51). Catalysed by prephenate dehydratase: PFLUO_LOCUS8404 (300794679).
3. Phenylpyruvate <=> L-Phenylalanine. L-Phenylalanine + 2-Oxoglutarate <=> Phenylpyruvate + L-Glutamate (R00694, EC 2.6.1.1, 2.6.1.5, 2.6.1.57, 2.6.1.9). Catalysed by histidinol-phosphate aminotransferase: PFLUO_LOCUS956; aromatic amino acid aminotransferase I / 2-aminoadipate transaminase: PFLUO_LOCUS2359, PFLUO_LOCUS2802; aspartate aminotransferase, cytoplasmic: PFLUO_LOCUS3273 (300788979), PFLUO_LOCUS3731 (300789488); aspartate aminotransferase, mitochondrial: PFLUO_LOCUS6642 (300792721); bifunctional aspartate aminotransferase and glutamate/aspartate-prephenate aminotransferase: PFLUO_LOCUS336 (300789075).

## Reaction sequence 36
1. Chorismate <=> Prephenate. Reaction R01715 (PFLUO_LOCUS5027), as in step 1 of reaction sequence 35.
2. Prephenate <=> 3-(4-Hydroxyphenyl)pyruvate. Prephenate + NADP+ <=> 3-(4-Hydroxyphenyl)pyruvate + CO2 + NADPH + H+ (R01730, EC 1.3.1.13). Catalysed by prephenate dehydrogenase (NADP+): PFLUO_LOCUS3831 (300789599).
3. 3-(4-Hydroxyphenyl)pyruvate <=> L-Tyrosine. L-Tyrosine + 2-Oxoglutarate <=> 3-(4-Hydroxyphenyl)pyruvate + L-Glutamate (R00734, EC 2.6.1.1, 2.6.1.5, 2.6.1.57, 2.6.1.9). Catalysed by histidinol-phosphate aminotransferase: PFLUO_LOCUS956; aromatic amino acid aminotransferase I / 2-aminoadipate transaminase: PFLUO_LOCUS2359, PFLUO_LOCUS2802; aspartate aminotransferase, cytoplasmic: PFLUO_LOCUS3273, PFLUO_LOCUS3731; aspartate aminotransferase, mitochondrial: PFLUO_LOCUS6642; bifunctional aspartate aminotransferase and glutamate/aspartate-prephenate aminotransferase: PFLUO_LOCUS336.

## Reaction sequence 37
1. Dimethylallyl diphosphate + Isopentenyl diphosphate <=> Geranyl diphosphate. Dimethylallyl diphosphate + Isopentenyl diphosphate <=> Diphosphate + Geranyl diphosphate (R01658, EC 2.5.1.1). Catalysed by farnesyl diphosphate synthase: erg20 (300791687); geranylgeranyl diphosphate synthase, type III: PFLUO_LOCUS5955 (300791957).
2. Geranyl diphosphate + Isopentenyl diphosphate <=> trans,trans-Farnesyl diphosphate. Geranyl diphosphate + Isopentenyl diphosphate <=> Diphosphate + trans,trans-Farnesyl diphosphate (R02003, EC 2.5.1.10). Catalysed by farnesyl diphosphate synthase: erg20; geranylgeranyl diphosphate synthase, type III: PFLUO_LOCUS5955.
3. trans,trans-Farnesyl diphosphate + Isopentenyl diphosphate <=> Geranylgeranyl diphosphate. trans,trans-Farnesyl diphosphate + Isopentenyl diphosphate <=> Diphosphate + Geranylgeranyl diphosphate (R02061, EC 2.5.1.29). Catalysed by geranylgeranyl diphosphate synthase, type III: PFLUO_LOCUS5955.

## Reaction sequence 38
1. L-Glutamate <=> L-Glutamyl 5-phosphate. ATP + L-Glutamate <=> ADP + L-Glutamyl 5-phosphate (R00239, EC 2.7.2.11). Catalysed by glutamate 5-kinase: PFLUO_LOCUS9177 (300795537).
2. L-Glutamyl 5-phosphate <=> L-Glutamate 5-semialdehyde. L-Glutamate 5-semialdehyde + Orthophosphate + NADP+ <=> L-Glutamyl 5-phosphate + NADPH + H+ (R03313, EC 1.2.1.41). Catalysed by glutamate-5-semialdehyde dehydrogenase: PFLUO_LOCUS9193 (300795555).
3. L-Glutamate 5-semialdehyde <=> (S)-1-Pyrroline-5-carboxylate. L-Glutamate 5-semialdehyde <=> (S)-1-Pyrroline-5-carboxylate + H2O (R03314). Non-enzymatic.
4. (S)-1-Pyrroline-5-carboxylate <=> L-Proline. L-Proline + NADP+ <=> (S)-1-Pyrroline-5-carboxylate + NADPH + H+ (R01251, EC 1.5.1.2). Catalysed by pyrroline-5-carboxylate reductase: PFLUO_LOCUS3282 (300788989), PFLUO_LOCUS7059 (300793184), PFLUO_LOCUS9603 (300796011).

## Reaction sequence 39 (genes listed for only part of it)
1. Pimeloyl-[acyl-carrier protein] <=> 8-Amino-7-oxononanoate. Pimeloyl-[acyl-carrier protein] + L-Alanine <=> 8-Amino-7-oxononanoate + Acyl-carrier protein + CO2 (R10124, EC 2.3.1.47). Catalysed by 8-amino-7-oxononanoate synthase: PFLUO_LOCUS3146 (300788838).
2. New starting compound: Pimeloyl-CoA <=> 8-Amino-7-oxononanoate. Pimeloyl-CoA + L-Alanine <=> 8-Amino-7-oxononanoate + CoA + CO2 (R03210, EC 2.3.1.47). Catalysed by 8-amino-7-oxononanoate synthase: PFLUO_LOCUS3146.
3. 8-Amino-7-oxononanoate <=> 7,8-Diaminononanoate. Reaction R03231.
4. 7,8-Diaminononanoate <=> Dethiobiotin. Reaction R03182.
5. Dethiobiotin <=> Biotin. Dethiobiotin + Sulfur donor + 2 S-Adenosyl-L-methionine + 2 e- + 2 H+ <=> Biotin + 2 L-Methionine + 2 5'-Deoxyadenosine (R01078, EC 2.8.1.6). Catalysed by biotin synthase: PFLUO_LOCUS2774 (300788424).

## Reaction sequence 40
1. alpha-D-Glucose <=> alpha-D-Glucose 6-phosphate. Reaction R01786 (PFLUO_LOCUS2739, hxkB, glkA, PFLUO_LOCUS9241), as in step 1 of reaction sequence 8.
2. alpha-D-Glucose 6-phosphate <=> D-Glucose 1-phosphate. D-Glucose 1-phosphate <=> alpha-D-Glucose 6-phosphate (R00959, EC 5.4.2.2). Catalysed by phosphoglucomutase: PFLUO_LOCUS484 (300790719), pgmA (300792888).
3. D-Glucose 1-phosphate <=> UDP-glucose. UTP + D-Glucose 1-phosphate <=> Diphosphate + UDP-glucose (R00289, EC 2.7.7.9). Catalysed by UTP--glucose-1-phosphate uridylyltransferase: ugp1 (300789190).

## Reaction sequence 41
1. Pectin <=> Pectate. Pectin + n H2O <=> n Methanol + Pectate (R02362, EC 3.1.1.11). Catalysed by pectinesterase: PFLUO_LOCUS1238 (300786718), pmeA (300788859).
2. Pectate <=> Digalacturonate. Pectate + H2O <=> Digalacturonate + Pectate (R02360, EC 3.2.1.15). Catalysed by polygalacturonase: PFLUO_LOCUS3166 (300788860), PFLUO_LOCUS3801 (300789566).
3. Digalacturonate <=> D-Galacturonate. Digalacturonate + H2O <=> 2 D-Galacturonate (R07413, EC 3.2.1.67). Catalysed by galacturan 1,4-alpha-galacturonidase: PFLUO_LOCUS1600 (300787121), PFLUO_LOCUS2941 (300788610), PFLUO_LOCUS3194 (300788891), PFLUO_LOCUS4380 (300790209), PFLUO_LOCUS512 (300791031), PFLUO_LOCUS5434 (300791379), PFLUO_LOCUS7718 (300793916).

## Reaction sequence 42
1. Phosphatidylethanolamine <=> Phosphatidyl-N-methylethanolamine. S-Adenosyl-L-methionine + Phosphatidylethanolamine <=> S-Adenosyl-L-homocysteine + Phosphatidyl-N-methylethanolamine (R02056, EC 2.1.1.17). Catalysed by phosphatidylethanolamine/phosphatidyl-N-methylethanolamine N-methyltransferase: PFLUO_LOCUS7771 (300793975); phosphatidylethanolamine N-methyltransferase: PFLUO_LOCUS7609 (300793795).
2. Phosphatidyl-N-methylethanolamine <=> Phosphatidyl-N-dimethylethanolamine. S-Adenosyl-L-methionine + Phosphatidyl-N-methylethanolamine <=> S-Adenosyl-L-homocysteine + Phosphatidyl-N-dimethylethanolamine (R03424, EC 2.1.1.71). Catalysed by phosphatidylethanolamine/phosphatidyl-N-methylethanolamine N-methyltransferase: PFLUO_LOCUS7771.
3. Phosphatidyl-N-dimethylethanolamine <=> Phosphatidylcholine. S-Adenosyl-L-methionine + Phosphatidyl-N-dimethylethanolamine <=> S-Adenosyl-L-homocysteine + Phosphatidylcholine (R01320, EC 2.1.1.71). Catalysed by phosphatidylethanolamine/phosphatidyl-N-methylethanolamine N-methyltransferase: PFLUO_LOCUS7771.

## Reaction sequence 43
1. Ethanolamine <=> Ethanolamine phosphate. ATP + Ethanolamine <=> ADP + Ethanolamine phosphate (R01468, EC 2.7.1.82). Catalysed by ethanolamine kinase: PFLUO_LOCUS5227 (300791149).
2. Ethanolamine phosphate <=> CDP-ethanolamine. CTP + Ethanolamine phosphate <=> Diphosphate + CDP-ethanolamine (R02038, EC 2.7.7.14). Catalysed by ethanolamine-phosphate cytidylyltransferase: PFLUO_LOCUS8444 (300794723).
3. CDP-ethanolamine <=> Phosphatidylethanolamine. CDP-ethanolamine + 1,2-Diacyl-sn-glycerol <=> CMP + Phosphatidylethanolamine (R02057, EC 2.7.8.1). Catalysed by ethanolaminephosphotransferase: PFLUO_LOCUS2073 (300787646), PFLUO_LOCUS688 (300792984).

## Reaction sequence 44
1. Carbamoyl phosphate + L-Ornithine <=> L-Citrulline. Carbamoyl phosphate + L-Ornithine <=> Orthophosphate + L-Citrulline (R01398, EC 2.1.3.3). Catalysed by ornithine carbamoyltransferase: argB (300794358).
2. L-Citrulline + L-Aspartate <=> N-(L-Arginino)succinate. ATP + L-Citrulline + L-Aspartate <=> AMP + Diphosphate + N-(L-Arginino)succinate (R01954, EC 6.3.4.5). Catalysed by argininosuccinate synthase: PFLUO_LOCUS4698 (300790561).
3. N-(L-Arginino)succinate <=> L-Arginine + Fumarate. N-(L-Arginino)succinate <=> Fumarate + L-Arginine (R01086, EC 4.3.2.1). Catalysed by argininosuccinate lyase: PFLUO_LOCUS298 (300788652).

## Reaction sequence 45
1. D-Mannose <=> D-Mannose 6-phosphate. ATP + D-Mannose <=> ADP + D-Mannose 6-phosphate (R01326, EC 2.7.1.1). Catalysed by hexokinase: PFLUO_LOCUS2739, hxkB, glkA, PFLUO_LOCUS9241.
2. D-Mannose 6-phosphate <=> D-Mannose 1-phosphate (R01818, EC 5.4.2.8). Catalysed by phosphomannomutase: sec53 (300787484).
3. D-Mannose 1-phosphate <=> GDP-mannose. GTP + D-Mannose 1-phosphate <=> Diphosphate + GDP-mannose (R00885, EC 2.7.7.13). Catalysed by mannose-1-phosphate guanylyltransferase: PFLUO_LOCUS2972 (300788644), PFLUO_LOCUS9027 (300795371).

## Reaction sequence 46
1. L-Arginine <=> L-Ornithine. L-Arginine + H2O <=> L-Ornithine + Urea (R00551, EC 3.5.3.1). Catalysed by arginase: PFLUO_LOCUS6743 (300792833).
2. L-Ornithine <=> Putrescine. L-Ornithine <=> Putrescine + CO2 (R00670, EC 4.1.1.17). Catalysed by ornithine decarboxylase: PFLUO_LOCUS8023 (300794256).

## Reaction sequence 47
1. L-Glutamate <=> gamma-L-Glutamyl-L-cysteine. ATP + L-Glutamate + L-Cysteine <=> ADP + Orthophosphate + gamma-L-Glutamyl-L-cysteine (R00894, EC 6.3.2.2). Catalysed by glutamate---cysteine ligase catalytic subunit: PFLUO_LOCUS2137 (300787717); glutamate---cysteine ligase regulatory subunit: PFLUO_LOCUS2116 (300787694).
2. gamma-L-Glutamyl-L-cysteine <=> Glutathione. ATP + gamma-L-Glutamyl-L-cysteine + Glycine <=> ADP + Orthophosphate + Glutathione (R00497, EC 6.3.2.3). Catalysed by glutathione synthase: PFLUO_LOCUS5816 (300791803), PFLUO_LOCUS6074 (300792090).

## Reaction sequence 48
1. Sphingosine <=> Sphingosine 1-phosphate. Sphingosine + ATP <=> Sphingosine 1-phosphate + ADP (R01926, EC 2.7.1.91). Catalysed by sphingosine kinase: PFLUO_LOCUS4890 (300790775).
2. Sphingosine 1-phosphate <=> Ethanolamine phosphate. Sphingosine 1-phosphate <=> Ethanolamine phosphate + Hexadecenal (R06516, EC 4.1.2.27). Catalysed by sphinganine-1-phosphate aldolase: PFLUO_LOCUS6637 (300792715).

## Reaction sequence 49 (genes listed for only part of it)
1. 3-Methyl-2-oxobutanoic acid + Acetyl-CoA <=> alpha-Isopropylmalate. alpha-Isopropylmalate + CoA <=> Acetyl-CoA + 3-Methyl-2-oxobutanoic acid + H2O (R01213, EC 2.3.3.13). Catalysed by 2-isopropylmalate synthase: PFLUO_LOCUS1198 (300786673).
2. alpha-Isopropylmalate => (2R,3S)-3-Isopropylmalate. Reaction R03968 then R04001.
3. (2R,3S)-3-Isopropylmalate <=> 4-Methyl-2-oxopentanoate. (2R,3S)-3-Isopropylmalate + NAD+ <=> (2S)-2-Isopropyl-3-oxosuccinate + NADH + H+ (R04426, EC 1.1.1.85). Catalysed by 3-isopropylmalate dehydrogenase: leu2A (300786536), PFLUO_LOCUS8580 (300794874). Then: 4-Methyl-2-oxopentanoate + CO2 <=> (2S)-2-Isopropyl-3-oxosuccinate (R01652). Non-enzymatic.

## Reaction sequence 50
1. Starch <=> D-Glucose 1-phosphate. Starch + Orthophosphate <=> Amylose + D-Glucose 1-phosphate (R02111, EC 2.4.1.1). Catalysed by glycogen phosphorylase: glpV (300791990); glycogen debranching enzyme: PFLUO_LOCUS159 (300787108).
2. D-Glucose 1-phosphate <=> D-Glucose 6-phosphate (R08639, EC 5.4.2.2). Catalysed by phosphoglucomutase: PFLUO_LOCUS484, pgmA.

## Reaction sequence 51
1. Octanoyl-[acp] <=> [Glycine cleavage system H]-N6-octanoyl-L-lysine. Octanoyl-[acp] + Glycine cleavage system H <=> [Glycine cleavage system H]-N6-octanoyl-L-lysine + Acyl-carrier protein (R12428, EC 2.3.1.181). Catalysed by lipoyl(octanoyl) transferase 2: PFLUO_LOCUS685 (300792951).
2. [Glycine cleavage system H]-N6-octanoyl-L-lysine <=> Dihydrolipoylprotein. [Glycine cleavage system H]-N6-octanoyl-L-lysine + [Fe-S] cluster scaffold protein carrying a [4Fe-4S]2+ cluster + 2 S-Adenosyl-L-methionine + 2 Reduced [2Fe-2S] ferredoxin + 8 H+ <=> Dihydrolipoylprotein + [Fe-S] cluster scaffold protein + 2 Hydrogen sulfide + 4 Fe2+ + 2 L-Methionine + 2 5'-Deoxyadenosine + 2 Oxidized [2Fe-2S] ferredoxin (R12424, EC 2.8.1.8). Catalysed by lipoyl synthase: PFLUO_LOCUS698 (300793095).

## Reaction sequence 52 (genes listed for only part of it)
1. Acyl-CoA + Acetyl-CoA => 3-Oxoacyl-CoA. Reaction R00391.
2. 3-Oxoacyl-CoA => (3S)-3-Hydroxyacyl-CoA. (3S)-3-Hydroxyacyl-CoA + NAD+ <=> 3-Oxoacyl-CoA + NADH + H+ (R01778, EC 1.1.1.35). Catalysed by 3-hydroxyacyl-CoA dehydrogenase: PFLUO_LOCUS763.
3. (3S)-3-Hydroxyacyl-CoA => trans-2,3-Dehydroacyl-CoA. (3S)-3-Hydroxyacyl-CoA <=> trans-2,3-Dehydroacyl-CoA + H2O (R02685, EC 4.2.1.17). Catalysed by enoyl-CoA hydratase: echA, PFLUO_LOCUS7064.
4. trans-2,3-Dehydroacyl-CoA => Acyl-CoA. Acyl-CoA + NADP+ <=> trans-2,3-Dehydroacyl-CoA + NADPH + H+ (R07162, EC 1.3.1.38). Catalysed by mitochondrial enoyl-[acyl-carrier protein] reductase / trans-2-enoyl-CoA reductase: PFLUO_LOCUS865.
5. From the substrate of step 1: Butanoyl-CoA + Acetyl-CoA <=> 3-Oxohexanoyl-CoA. Reaction R01177 (erg10B, PFLUO_LOCUS70, PFLUO_LOCUS2734, PFLUO_LOCUS9416), as in step 24 of reaction sequence 1.
6. 3-Oxohexanoyl-CoA <=> (S)-Hydroxyhexanoyl-CoA. Reaction R04748 (PFLUO_LOCUS763), as in step 23 of reaction sequence 1.
7. (S)-Hydroxyhexanoyl-CoA <=> trans-Hex-2-enoyl-CoA. Reaction R04749 (echA, PFLUO_LOCUS7064), as in step 22 of reaction sequence 1.
8. trans-Hex-2-enoyl-CoA <=> Hexanoyl-CoA. trans-Hex-2-enoyl-CoA + NADPH + H+ <=> Hexanoyl-CoA + NADP+ (R06985, EC 1.3.1.38). Catalysed by mitochondrial enoyl-[acyl-carrier protein] reductase / trans-2-enoyl-CoA reductase: PFLUO_LOCUS865.
9. Hexanoyl-CoA + Acetyl-CoA <=> 3-Oxooctanoyl-CoA. Reaction R04747 (PFLUO_LOCUS2734, PFLUO_LOCUS9416), as in step 20 of reaction sequence 1.
10. 3-Oxooctanoyl-CoA <=> (S)-3-Hydroxyoctanoyl-CoA. Reaction R04745 (PFLUO_LOCUS763), as in step 19 of reaction sequence 1.
11. (S)-3-Hydroxyoctanoyl-CoA <=> trans-Oct-2-enoyl-CoA. Reaction R04746 (echA, PFLUO_LOCUS7064), as in step 18 of reaction sequence 1.
12. trans-Oct-2-enoyl-CoA <=> Octanoyl-CoA. Octanoyl-CoA + NADP+ <=> trans-Oct-2-enoyl-CoA + NADPH + H+ (R03776, EC 1.3.1.38). Catalysed by mitochondrial enoyl-[acyl-carrier protein] reductase / trans-2-enoyl-CoA reductase: PFLUO_LOCUS865.
13. Octanoyl-CoA + Acetyl-CoA <=> 3-Oxodecanoyl-CoA. Reaction R03778 (PFLUO_LOCUS2734, PFLUO_LOCUS9416), as in step 16 of reaction sequence 1.
14. 3-Oxodecanoyl-CoA <=> (S)-Hydroxydecanoyl-CoA. Reaction R04743 (PFLUO_LOCUS763), as in step 15 of reaction sequence 1.
15. (S)-Hydroxydecanoyl-CoA <=> trans-Dec-2-enoyl-CoA. Reaction R04744 (echA, PFLUO_LOCUS7064), as in step 14 of reaction sequence 1.
16. trans-Dec-2-enoyl-CoA <=> Decanoyl-CoA. Decanoyl-CoA + NADP+ <=> trans-Dec-2-enoyl-CoA + NADPH + H+ (R04753, EC 1.3.1.38). Catalysed by mitochondrial enoyl-[acyl-carrier protein] reductase / trans-2-enoyl-CoA reductase: PFLUO_LOCUS865.
17. Decanoyl-CoA + Acetyl-CoA <=> 3-Oxododecanoyl-CoA. Reaction R04742 (PFLUO_LOCUS2734, PFLUO_LOCUS9416), as in step 12 of reaction sequence 1.
18. 3-Oxododecanoyl-CoA <=> (S)-3-Hydroxydodecanoyl-CoA. Reaction R04741 (PFLUO_LOCUS763), as in step 11 of reaction sequence 1.
19. (S)-3-Hydroxydodecanoyl-CoA <=> 2-trans-Dodecenoyl-CoA. Reaction R04170 (echA, PFLUO_LOCUS7064), as in step 10 of reaction sequence 1.
20. 2-trans-Dodecenoyl-CoA <=> Lauroyl-CoA. Lauroyl-CoA + NADP+ <=> 2-trans-Dodecenoyl-CoA + NADPH + H+ (R03856, EC 1.3.1.38). Catalysed by mitochondrial enoyl-[acyl-carrier protein] reductase / trans-2-enoyl-CoA reductase: PFLUO_LOCUS865.
21. Lauroyl-CoA + Acetyl-CoA <=> 3-Oxotetradecanoyl-CoA. Reaction R03858 (PFLUO_LOCUS2734, PFLUO_LOCUS9416), as in step 8 of reaction sequence 1.
22. 3-Oxotetradecanoyl-CoA <=> (S)-3-Hydroxytetradecanoyl-CoA. Reaction R04739 (PFLUO_LOCUS763), as in step 7 of reaction sequence 1.
23. (S)-3-Hydroxytetradecanoyl-CoA <=> trans-Tetradec-2-enoyl-CoA. Reaction R04740 (echA, PFLUO_LOCUS7064), as in step 6 of reaction sequence 1.
24. trans-Tetradec-2-enoyl-CoA <=> Tetradecanoyl-CoA. Tetradecanoyl-CoA + NADP+ <=> trans-Tetradec-2-enoyl-CoA + NADPH + H+ (R03989, EC 1.3.1.38). Catalysed by mitochondrial enoyl-[acyl-carrier protein] reductase / trans-2-enoyl-CoA reductase: PFLUO_LOCUS865.
25. Tetradecanoyl-CoA + Acetyl-CoA <=> 3-Oxopalmitoyl-CoA. Reaction R03991 (PFLUO_LOCUS2734, PFLUO_LOCUS9416), as in step 4 of reaction sequence 1.
26. 3-Oxopalmitoyl-CoA <=> (S)-3-Hydroxyhexadecanoyl-CoA. Reaction R04737 (PFLUO_LOCUS763), as in step 3 of reaction sequence 1.
27. (S)-3-Hydroxyhexadecanoyl-CoA <=> trans-Hexadec-2-enoyl-CoA. Reaction R04738 (echA, PFLUO_LOCUS7064), as in step 2 of reaction sequence 1.
28. trans-Hexadec-2-enoyl-CoA <=> Palmitoyl-CoA. Palmitoyl-CoA + NADP+ <=> trans-Hexadec-2-enoyl-CoA + NADPH + H+ (R01278, EC 1.3.1.38). Catalysed by mitochondrial enoyl-[acyl-carrier protein] reductase / trans-2-enoyl-CoA reductase: PFLUO_LOCUS865.

## Reaction sequence 53 (genes listed for only part of it)
1. trans,trans-Farnesyl diphosphate <=> Presqualene diphosphate. Reaction R00702 (erg9, PFLUO_LOCUS5559), as in step 1 of reaction sequence 3.
2. Presqualene diphosphate <=> Squalene. Reaction R02872 (erg9, PFLUO_LOCUS5559), as in step 2 of reaction sequence 3.
3. Squalene <=> (S)-2,3-Epoxysqualene. Reaction R02874 (erg1), as in step 3 of reaction sequence 3.
4. (S)-2,3-Epoxysqualene <=> Lanosterol. Reaction R03199 (PFLUO_LOCUS5615), as in step 4 of reaction sequence 3.
5. Lanosterol <=> 4,4-Dimethyl-5alpha-cholesta-8,14,24-trien-3beta-ol. Reaction R05640 (PFLUO_LOCUS1980), as in step 5 of reaction sequence 3.
6. 4,4-Dimethyl-5alpha-cholesta-8,14,24-trien-3beta-ol <=> 14-Demethyllanosterol. Reaction R05639 (erg24B), as in step 6 of reaction sequence 3.
7. 14-Demethyllanosterol <=> 4alpha-Methylzymosterol-4-carboxylate. Reaction R07509 (PFLUO_LOCUS3571), as in step 7 of reaction sequence 3.
8. 4alpha-Methylzymosterol-4-carboxylate <=> 3-Keto-4-methylzymosterol. Reaction R07494 (PFLUO_LOCUS1366), as in step 8 of reaction sequence 3.
9. 3-Keto-4-methylzymosterol <=> 4alpha-Methylzymosterol. Reaction R07495 (PFLUO_LOCUS9015), as in step 9 of reaction sequence 3.
10. 4alpha-Methylzymosterol <=> 4alpha-Carboxy-5alpha-cholesta-8,24-dien-3beta-ol. Reaction R12403 (PFLUO_LOCUS3571), as in step 10 of reaction sequence 3.
11. 4alpha-Carboxy-5alpha-cholesta-8,24-dien-3beta-ol <=> Zymosterone. Reaction R12404 (PFLUO_LOCUS1366), as in step 11 of reaction sequence 3.
12. Zymosterone <=> Zymosterol. Reaction R12405 (PFLUO_LOCUS9015), as in step 12 of reaction sequence 3.
13. Zymosterol <=> 5alpha-Cholest-8-en-3beta-ol. Reaction R07498.
14. 5alpha-Cholest-8-en-3beta-ol <=> Lathosterol. Lathosterol <=> 5alpha-Cholest-8-en-3beta-ol (R03353, EC 5.3.3.5). Catalysed by cholestenol Delta-isomerase: PFLUO_LOCUS1174 (300786647).
15. Lathosterol <=> 7-Dehydrocholesterol. Lathosterol + 2 Ferrocytochrome b5 + Oxygen + 2 H+ <=> 7-Dehydrocholesterol + 2 Ferricytochrome b5 + 2 H2O (R07215, EC 1.14.19.20). Catalysed by Delta7-sterol 5-desaturase: PFLUO_LOCUS3086.
16. 7-Dehydrocholesterol <=> Cholesterol. Reaction R01451 or R01456.

## Reaction sequence 54 (genes listed for only part of it)
1. GTP <=> Formamidopyrimidine nucleoside triphosphate. GTP + H2O <=> Formamidopyrimidine nucleoside triphosphate (R00428, EC 3.5.4.16). Catalysed by GTP cyclohydrolase IA: PFLUO_LOCUS5526 (300791481).
2. Formamidopyrimidine nucleoside triphosphate <=> 2,5-Diaminopyrimidine nucleoside triphosphate. Formamidopyrimidine nucleoside triphosphate + H2O <=> 2,5-Diaminopyrimidine nucleoside triphosphate + Formate (R05046, EC 3.5.4.16). Catalysed by GTP cyclohydrolase IA: PFLUO_LOCUS5526.
3. 2,5-Diaminopyrimidine nucleoside triphosphate <=> 2,5-Diamino-6-(5'-triphosphoryl-3',4'-trihydroxy-2'-oxopentyl)-amino-4-oxopyrimidine (R05048, EC 3.5.4.16). Catalysed by GTP cyclohydrolase IA: PFLUO_LOCUS5526.
4. 2,5-Diamino-6-(5'-triphosphoryl-3',4'-trihydroxy-2'-oxopentyl)-amino-4-oxopyrimidine <=> 7,8-Dihydroneopterin 3'-triphosphate. 7,8-Dihydroneopterin 3'-triphosphate + H2O <=> 2,5-Diamino-6-(5'-triphosphoryl-3',4'-trihydroxy-2'-oxopentyl)-amino-4-oxopyrimidine (R04639, EC 3.5.4.16). Catalysed by GTP cyclohydrolase IA: PFLUO_LOCUS5526.
5. 7,8-Dihydroneopterin 3'-triphosphate <=> Dihydroneopterin phosphate. Reaction R04638.
6. Dihydroneopterin phosphate <=> 7,8-Dihydroneopterin. Reaction R04621.
  Alternative to steps 5-6: 7,8-Dihydroneopterin 3'-triphosphate <=> 7,8-Dihydroneopterin. 7,8-Dihydroneopterin 3'-triphosphate + 3 H2O <=> 7,8-Dihydroneopterin + 3 Orthophosphate (R04620, EC 3.1.3.1). Catalysed by alkaline phosphatase: PFLUO_LOCUS4419; alkaline phosphatase D: PFLUO_LOCUS5599 (300791561).
7. 7,8-Dihydroneopterin <=> 6-(Hydroxymethyl)-7,8-dihydropterin. Reaction R03504.
8. 6-(Hydroxymethyl)-7,8-dihydropterin <=> 6-Hydroxymethyl-7,8-dihydropterin diphosphate. ATP + 6-(Hydroxymethyl)-7,8-dihydropterin <=> AMP + 6-Hydroxymethyl-7,8-dihydropterin diphosphate (R03503, EC 2.7.6.3). Catalysed by 2-amino-4-hydroxy-6-hydroxymethyldihydropteridine diphosphokinase / dihydropteroate synthase: PFLUO_LOCUS3755 (300789514).
9. From the product of step 7: 6-(Hydroxymethyl)-7,8-dihydropterin <=> Dihydropteroate. 6-(Hydroxymethyl)-7,8-dihydropterin + 4-Aminobenzoate <=> Dihydropteroate + H2O (R03066, EC 2.5.1.15). Catalysed by 2-amino-4-hydroxy-6-hydroxymethyldihydropteridine diphosphokinase / dihydropteroate synthase: PFLUO_LOCUS3755.
10. From the product of step 8: 6-Hydroxymethyl-7,8-dihydropterin diphosphate <=> Dihydropteroate. 6-Hydroxymethyl-7,8-dihydropterin diphosphate + 4-Aminobenzoate <=> Diphosphate + Dihydropteroate (R03067, EC 2.5.1.15). Catalysed by 2-amino-4-hydroxy-6-hydroxymethyldihydropteridine diphosphokinase / dihydropteroate synthase: PFLUO_LOCUS3755.
11. Dihydropteroate <=> Dihydrofolate. ATP + Dihydropteroate + L-Glutamate <=> ADP + Orthophosphate + Dihydrofolate (R02237, EC 6.3.2.12, 6.3.2.17). Catalysed by folylpolyglutamate synthase: PFLUO_LOCUS8011 (300794243); dihydrofolate synthase: PFLUO_LOCUS8188 (300794438).
12. Dihydrofolate <=> Tetrahydrofolate. Tetrahydrofolate + NAD+ <=> Dihydrofolate + NADH + H+ (R00936, EC 1.5.1.3). Catalysed by dihydrofolate reductase: PFLUO_LOCUS9497 (300795892). Alternatively: Tetrahydrofolate + NADP+ <=> Dihydrofolate + NADPH + H+ (R00939, EC 1.5.1.3). Catalysed by dihydrofolate reductase: PFLUO_LOCUS9497.

## Reaction sequence 55 (genes listed for only part of it)
1. CO2 + D-Ribulose 1,5-bisphosphate <=> 3-Phospho-D-glycerate. Reaction R00024.

The pathway described above: Metabolic pathways - Penicillium psychrofluorescens
KEGG pathway ppsf01100
